AGORA2 Pseudomonas putida GB 1: Glycerophospholipid metabolism (part 1 of 2)
Organism: Pseudomonas putida GB 1
181 reactions and 25 genes.
Reactions are grouped by the subsystem they have in other AGORA2 strains.

reaction | equation | compartment | EC | gene rule | PMID
AIHPDCOATA: 14-methyl-hexa-decanoyl-ACP[acyl-carrier-protein] transferase | 14-methyl-hexa-decanoyl-ACP + CoA <=> acyl carrier protein + fa12coa,Anteiso-C17:0 CoA Anteisoheptadecanoyl-CoA | cytoplasm | 2.3.1.180 | PPUTGB1_RS12465 or PPUTGB1_RS07630 | -
2MBCOATA: 2-methylbutanoyl-CoA[acyl-carrier-protein] transferase | 2-methylbutanoyl-CoA(4-) + acyl carrier protein <=> 2-methylbutanoyl-ACP,2-methylbutyryl-ACP + CoA | cytoplasm | 2.3.1.180 | PPUTGB1_RS12465 or PPUTGB1_RS07630 | -
AIPDCOATA: 12-methyl-tetra-decanoyl-ACP[acyl-carrier-protein] transferase | 12-methyl-tetra-decanoyl-ACP + CoA <=> acyl carrier protein + fa4coa,Anteiso-C15:0 CoA Anteisopentadecanoyl-CoA | cytoplasm | 2.3.1.180 | PPUTGB1_RS12465 or PPUTGB1_RS07630 | -
IBCOATA: 2-methylpropionyl-CoA[acyl-carrier-protein] transferase | acyl carrier protein + isobutyryl-CoA(4-) <=> 2-methylpropionyl-ACP,isobutyryl-ACP + CoA | cytoplasm | 2.3.1.180 | PPUTGB1_RS07630 or PPUTGB1_RS12465 | -
IHDCOATA: 14-methyl-pentadecanoyl-ACP[acyl-carrier-protein] transferase | 14-methyl-pentadecanoyl-ACP + CoA <=> acyl carrier protein + fa6coa,Iso-C16:0 CoA Isohexadecanoyl-CoA | cytoplasm | 2.3.1.180 | PPUTGB1_RS07630 or PPUTGB1_RS12465 | -
IHPDCOATA: 15-methyl-hexa-decanoyl-ACP[acyl-carrier-protein] transferase | 15-methyl-hexa-decanoyl-ACP + CoA <=> acyl carrier protein + fa11coa, Iso-C17:0 CoA Isoheptadecanoyl-CoA | cytoplasm | 2.3.1.180 | PPUTGB1_RS12465 or PPUTGB1_RS07630 | -
IPDCOATA: 13-methyl-tetra-decanoyl-ACP[acyl-carrier-protein] transferase | 13-methyl-tetra-decanoyl-ACP + CoA <=> acyl carrier protein + fa3coa,Iso-C15:0 CoA Isopentadecanoyl-CoA | cytoplasm | 2.3.1.180 | PPUTGB1_RS07630 or PPUTGB1_RS12465 | -
ITDCOATA: 12-methyl-tridecanoyl-ACP[acyl-carrier-protein] transferase | 12-methyl-tridecanoyl-ACP + CoA <=> acyl carrier protein + fa1coa,Iso-C14:0 CoA Isotetradecanoyl-CoA | cytoplasm | 2.3.1.180 | PPUTGB1_RS12465 or PPUTGB1_RS07630 | -
IVCOATA: 3-methylbutanoyl-CoA[acyl-carrier-protein] transferase | acyl carrier protein + Isovaleryl-CoA <=> 3-methylbutanoyl-ACP,isovaleryl-ACP + CoA | cytoplasm | 2.3.1.180 | PPUTGB1_RS12465 or PPUTGB1_RS07630 | -
PMTCOATA: hexadecanoyl-ACP[acyl-carrier-protein] transferase | CoA + Palmitoyl-ACP (n-C16:0ACP) <=> acyl carrier protein + Palmitoyl-CoA (n-C16:0CoA) | cytoplasm | 2.3.1.180 | PPUTGB1_RS07630 or PPUTGB1_RS12465 | -
STCOATA: stearyl-ACP[acyl-carrier-protein] transferase | CoA + Octadecanoyl-ACP (n-C18:0ACP) <=> acyl carrier protein + Stearoyl-CoA (n-C18:0CoA) | cytoplasm | 2.3.1.180 | PPUTGB1_RS07630 or PPUTGB1_RS12465 | -
TDCOATA: tetradecanoyl-ACP[acyl-carrier-protein] transferase | CoA + Myristoyl-ACP (n-C14:0ACP) <=> acyl carrier protein + Tetradecanoyl-CoA (n-C14:0CoA) | cytoplasm | 2.3.1.180 | PPUTGB1_RS12465 or PPUTGB1_RS07630 | -
ACOAAGPAT140: myristoyl-1-acylglycerol-3-phosphate O-acyltransferase | 1-tetradecanoyl-sn-glycerol 3-phosphate + Tetradecanoyl-CoA (n-C14:0CoA) => CoA + 1,2-ditetradecanoyl-sn-glycerol 3-phosphate | cytoplasm | 2.3.1.51 | PPUTGB1_RS00365 or PPUTGB1_RS07265 or PPUTGB1_RS22590 | -
DASYN140: CDP-diacylglycerol synthetase (n-C14:0) | CTP + H+ + 1,2-ditetradecanoyl-sn-glycerol 3-phosphate => CDP-1,2-ditetradecanoylglycerol + Diphosphate | cytoplasm | 2.7.7.41 | PPUTGB1_RS05890 | -
PGSA140: Phosphatidylglycerol synthase (n-C14:0) | CDP-1,2-ditetradecanoylglycerol + Glycerol 3-phosphate => CMP + H+ + Phosphatidylglycerophosphate (ditetradecanoyl, n-C14:0) | cytoplasm | 2.7.8.5 | PPUTGB1_RS18545 | -
PGPP140: phosphatidylglycerol phosphate phosphatase (n-C14:0) | H2O + Phosphatidylglycerophosphate (ditetradecanoyl, n-C14:0) => Phosphatidylglycerol (ditetradecanoyl, n-C14:0) + phosphate | cytoplasm | 3.1.3.27 | PPUTGB1_RS02890 | -
CLPNS140: myristoyl-cardiolipin synthase | 2 Phosphatidylglycerol (ditetradecanoyl, n-C14:0) <=> cardiolipin (tetratetradecanoyl, n-C14:0) + Glycerol | cytoplasm | 2.7.8.- | PPUTGB1_RS26905 or PPUTGB1_RS13405 or PPUTGB1_RS27330 or PPUTGB1_RS22560 | -
CLPNS160: palmitoyl-cardiolipin synthase | 2 Phosphatidylglycerol (dihexadecanoyl, n-C16:0) <=> cardiolipin (tetrahexadecanoyl, n-C16:0) + Glycerol | cytoplasm | 2.7.8.- | PPUTGB1_RS22560 or PPUTGB1_RS27330 or PPUTGB1_RS26905 or PPUTGB1_RS13405 | -
CLPNS180: stearoyl-cardiolipin synthase | 2 Phosphatidylglycerol (dioctadecanoyl, n-C18:0) <=> cardiolipin (tetraoctadecanoyl, n-C18:0) + Glycerol | cytoplasm | 2.7.8.- | PPUTGB1_RS26905 or PPUTGB1_RS13405 or PPUTGB1_RS22560 or PPUTGB1_RS27330 | -
CLPNSAI15: anteisopentadecanoyl-cardiolipin synthase | 2 Phosphatidylglycerol (12-methyl-tetradecanoyl, anteiso-C15) <=> cardiolipin (12-methyl-tetradecanoyl, anteiso-C15) + Glycerol | cytoplasm | 2.7.8.- | PPUTGB1_RS22560 or PPUTGB1_RS27330 or PPUTGB1_RS26905 or PPUTGB1_RS13405 | -
CLPNSAI17: anteisoheptadecanoyl-cardiolipin synthase | 2 Phosphatidylglycerol (14-methyl-hexadecanoyl, anteiso-C17) <=> cardiolipin (14-methyl-hexadecanoyl, anteiso-C17) + Glycerol | cytoplasm | 2.7.8.- | PPUTGB1_RS13405 or PPUTGB1_RS26905 or PPUTGB1_RS27330 or PPUTGB1_RS22560 | -
CLPNSI14: isotetradecanoyl-cardiolipin synthase | 2 Phosphatidylglycerol (12-methyltridecanoyl, iso-C14) <=> cardiolipin (12-methyl-tridecanoyl, iso-C14) + Glycerol | cytoplasm | 2.7.8.- | PPUTGB1_RS22560 or PPUTGB1_RS27330 or PPUTGB1_RS13405 or PPUTGB1_RS26905 | -
CLPNSI15: isopentadecanoyl-cardiolipin synthase | 2 Phosphatidylglycerol (13-methyltetradecanoyl, iso-C15) <=> cardiolipin (13-methyl-tetradecanoyl, iso-C15) + Glycerol | cytoplasm | 2.7.8.- | PPUTGB1_RS26905 or PPUTGB1_RS13405 or PPUTGB1_RS22560 or PPUTGB1_RS27330 | -
CLPNSI16: isohexadecanoyl-cardiolipin synthase | 2 Phosphatidylglycerol (14-methylpentadecanoyl, iso-C16) <=> cardiolipin (14-methyl-pentadecanoyl, iso-C16) + Glycerol | cytoplasm | 2.7.8.- | PPUTGB1_RS26905 or PPUTGB1_RS13405 or PPUTGB1_RS27330 or PPUTGB1_RS22560 | -
CLPNSI17: isoheptadecanoyl-cardiolipin synthase | 2 Phosphatidylglycerol (15-methyl-hexadecanoyl, iso-C17) <=> cardiolipin (15-methyl-hexadecanoyl, iso-C17) + Glycerol | cytoplasm | 2.7.8.- | PPUTGB1_RS27330 or PPUTGB1_RS22560 or PPUTGB1_RS13405 or PPUTGB1_RS26905 | -
GLYK: Glycerol Kinase | ATP + Glycerol => ADP + Glycerol 3-phosphate + H+ | cytoplasm | 2.7.1.30 | PPUTGB1_RS21950 | -
G3PAT120: glycerol-3-phosphate acyltransferase (C12:0) | Dodecanoyl-ACP (n-C12:0ACP) + Glycerol 3-phosphate => 1-acyl-sn-glycerol 3-phosphate(2-) + acyl carrier protein | cytoplasm | 2.3.1.15 | PPUTGB1_RS05765 or (PPUTGB1_RS07625 and PPUTGB1_RS02135) | -
AGPAT120: 1-tetradecanoyl-sn-glycerol 3-phosphate O-acyltransferase (n-C12:0) | 1-acyl-sn-glycerol 3-phosphate(2-) + Dodecanoyl-ACP (n-C12:0ACP) => acyl carrier protein + 1,2-didodecanoyl-sn-glycerol 3-phosphate | cytoplasm | 2.3.1.51 | PPUTGB1_RS22590 or PPUTGB1_RS07265 or PPUTGB1_RS00365 | -
DASYN120: CDP-diacylglycerol synthetase (n-C12:0) | CTP + H+ + 1,2-didodecanoyl-sn-glycerol 3-phosphate => CDP-1,2-didodecanoylglycerol + Diphosphate | cytoplasm | 2.7.7.41 | PPUTGB1_RS05890 | -
PGSA120: Phosphatidylglycerol synthase (n-C12:0) | CDP-1,2-didodecanoylglycerol + Glycerol 3-phosphate => CMP + H+ + Phosphatidylglycerophosphate (didodecanoyl, n-C12:0) | cytoplasm | 2.7.8.5 | PPUTGB1_RS18545 | -
PGPP120: phosphatidylglycerol phosphate phosphatase (n-C14:0) | H2O + Phosphatidylglycerophosphate (didodecanoyl, n-C12:0) => Phosphatidylglycerol (didodecanoyl, n-C12:0) + phosphate | cytoplasm | 3.1.3.27 | PPUTGB1_RS02890 | -
PSSA120: Phosphatidylserine syntase (n-C12:0) | CDP-1,2-didodecanoylglycerol + L-serine => CMP + H+ + phosphatidylserine (didodecanoyl, n-C12:0) | cytoplasm | 2.7.8.8 | PPUTGB1_RS11425 or PPUTGB1_RS23650 | -
PSD120: Phosphatidylserine decarboxylase (n-C12:0) | H+ + phosphatidylserine (didodecanoyl, n-C12:0) => CO2 + phosphatidylethanolamine (didodecanoyl, n-C12:0) | cytoplasm | 4.1.1.65 | PPUTGB1_RS25080 | -
LPLIPAL1A120: Lysophospholipase L1 (2-acylglycerophosphotidate, n-C12:0) | 1-acyl-sn-glycerol 3-phosphate(2-) + H2O => laurate + Glycerol 3-phosphate + H+ | cytoplasm | 3.1.1.5 | PPUTGB1_RS26340 or PPUTGB1_RS20505 | -
G3PAT140: glycerol-3-phosphate acyltransferase (C14:0) | Glycerol 3-phosphate + Myristoyl-ACP (n-C14:0ACP) => 1-tetradecanoyl-sn-glycerol 3-phosphate + acyl carrier protein | cytoplasm | 2.3.1.15 | PPUTGB1_RS05765 or (PPUTGB1_RS07625 and PPUTGB1_RS02135) | -
AGPAT140: 1-tetradecanoyl-sn-glycerol 3-phosphate O-acyltransferase (n-C14:0) | 1-tetradecanoyl-sn-glycerol 3-phosphate + Myristoyl-ACP (n-C14:0ACP) => acyl carrier protein + 1,2-ditetradecanoyl-sn-glycerol 3-phosphate | cytoplasm | 2.3.1.51 | PPUTGB1_RS07265 or PPUTGB1_RS00365 or PPUTGB1_RS22590 | -
LPLIPAL1A140: Lysophospholipase L1 (2-acylglycerophosphotidate, n-C14:0) | 1-tetradecanoyl-sn-glycerol 3-phosphate + H2O => Glycerol 3-phosphate + H+ + tetradecanoate (n-C14:0) | cytoplasm | 3.1.1.5 | PPUTGB1_RS26340 or PPUTGB1_RS20505 | -
G3PAT141: glycerol-3-phosphate acyltransferase (C14:1) | Glycerol 3-phosphate + cis-tetradec-7-enoyl-[acyl-carrier protein] (n-C14:1) => 1-tetradec-7-enoyl-sn-glycerol 3-phosphate + acyl carrier protein | cytoplasm | 2.3.1.15 | PPUTGB1_RS05765 or (PPUTGB1_RS07625 and PPUTGB1_RS02135) | -
AGPAT141: 1-tetradec-7-enoyl-sn-glycerol 3-phosphate O-acyltransferase (n-C14:1) | 1-tetradec-7-enoyl-sn-glycerol 3-phosphate + cis-tetradec-7-enoyl-[acyl-carrier protein] (n-C14:1) => acyl carrier protein + 1,2-ditetradec-7-enoyl-sn-glycerol 3-phosphate | cytoplasm | 2.3.1.51 | PPUTGB1_RS22590 or PPUTGB1_RS07265 or PPUTGB1_RS00365 | -
DASYN141: CDP-diacylglycerol synthetase (n-C14:1) | CTP + H+ + 1,2-ditetradec-7-enoyl-sn-glycerol 3-phosphate => CDP-1,2-ditetradec-7-enoylglycerol + Diphosphate | cytoplasm | 2.7.7.41 | PPUTGB1_RS05890 | -
PGSA141: Phosphatidylglycerol synthase (n-C14:1) | CDP-1,2-ditetradec-7-enoylglycerol + Glycerol 3-phosphate => CMP + H+ + Phosphatidylglycerophosphate (ditetradec-7-enoyl, n-C14:1) | cytoplasm | 2.7.8.5 | PPUTGB1_RS18545 | -
PGPP141: phosphatidylglycerol phosphate phosphatase (n-C14:1) | H2O + Phosphatidylglycerophosphate (ditetradec-7-enoyl, n-C14:1) => Phosphatidylglycerol (ditetradec-7-enoyl, n-C14:1) + phosphate | cytoplasm | 3.1.3.27 | PPUTGB1_RS02890 | -
PSSA141: Phosphatidylserine syntase (n-C14:1) | CDP-1,2-ditetradec-7-enoylglycerol + L-serine => CMP + H+ + phosphatidylserine (ditetradec-7-enoyl, n-C14:1) | cytoplasm | 2.7.8.8 | PPUTGB1_RS11425 or PPUTGB1_RS23650 | -
PSD141: Phosphatidylserine decarboxylase (n-C14:1) | H+ + phosphatidylserine (ditetradec-7-enoyl, n-C14:1) => CO2 + phosphatidylethanolamine (ditetradec-7-enoyl, n-C14:1) | cytoplasm | 4.1.1.65 | PPUTGB1_RS25080 | -
LPLIPAL1A141: Lysophospholipase L1 (2-acylglycerophosphotidate, n-C14:1) | 1-tetradec-7-enoyl-sn-glycerol 3-phosphate + H2O => Glycerol 3-phosphate + H+ + tetradecenoate (n-C14:1) | cytoplasm | 3.1.1.5 | PPUTGB1_RS20505 or PPUTGB1_RS26340 | -
G3PAT160: glycerol-3-phosphate acyltransferase (C16:0) | Glycerol 3-phosphate + Palmitoyl-ACP (n-C16:0ACP) => 1-hexadecanoyl-sn-glycerol 3-phosphate + acyl carrier protein | cytoplasm | 2.3.1.15 | PPUTGB1_RS05765 or (PPUTGB1_RS07625 and PPUTGB1_RS02135) | -
ACOAAGPAT160: palmitoyl-1-acylglycerol-3-phosphate O-acyltransferase | 1-hexadecanoyl-sn-glycerol 3-phosphate + Palmitoyl-CoA (n-C16:0CoA) => CoA + 1,2-dihexadecanoyl-sn-glycerol 3-phosphate | cytoplasm | 2.3.1.51 | PPUTGB1_RS22590 or PPUTGB1_RS07265 or PPUTGB1_RS00365 | -
DASYN160: CDP-diacylglycerol synthetase (n-C16:0) | CTP + H+ + 1,2-dihexadecanoyl-sn-glycerol 3-phosphate => CDP-1,2-dihexadecanoylglycerol + Diphosphate | cytoplasm | 2.7.7.41 | PPUTGB1_RS05890 | -
PGSA160: Phosphatidylglycerol synthase (n-C16:0) | CDP-1,2-dihexadecanoylglycerol + Glycerol 3-phosphate => CMP + H+ + Phosphatidylglycerophosphate (dihexadecanoyl, n-C16:0) | cytoplasm | 2.7.8.5 | PPUTGB1_RS18545 | -
PGPP160: phosphatidylglycerol phosphate phosphatase (n-C16:0) | H2O + Phosphatidylglycerophosphate (dihexadecanoyl, n-C16:0) => Phosphatidylglycerol (dihexadecanoyl, n-C16:0) + phosphate | cytoplasm | 3.1.3.27 | PPUTGB1_RS02890 | -
PSSA160: Phosphatidylserine syntase (n-C16:0) | CDP-1,2-dihexadecanoylglycerol + L-serine => CMP + H+ + phosphatidylserine (dihexadecanoyl, n-C16:0) | cytoplasm | 2.7.8.8 | PPUTGB1_RS11425 or PPUTGB1_RS23650 | -
PSD160: Phosphatidylserine decarboxylase (n-C16:0) | H+ + phosphatidylserine (dihexadecanoyl, n-C16:0) => CO2 + phosphatidylethanolamine (dihexadecanoyl, n-C16:0) | cytoplasm | 4.1.1.65 | PPUTGB1_RS25080 | -
AGPAT160: 1-hexadecanoyl-sn-glycerol 3-phosphate O-acyltransferase (n-C16:0) | 1-hexadecanoyl-sn-glycerol 3-phosphate + Palmitoyl-ACP (n-C16:0ACP) => acyl carrier protein + 1,2-dihexadecanoyl-sn-glycerol 3-phosphate | cytoplasm | 2.3.1.51 | PPUTGB1_RS22590 or PPUTGB1_RS07265 or PPUTGB1_RS00365 | -
LPLIPAL1A160: Lysophospholipase L1 (2-acylglycerophosphotidate, n-C16:0) | 1-hexadecanoyl-sn-glycerol 3-phosphate + H2O => Glycerol 3-phosphate + H+ + Hexadecanoate (n-C16:0) | cytoplasm | 3.1.1.5 | PPUTGB1_RS26340 or PPUTGB1_RS20505 | -
G3PAT161: glycerol-3-phosphate acyltransferase (C16:1) | Glycerol 3-phosphate + cis-hexadec-9-enoyl-[acyl-carrier protein] (n-C16:1) => 1-hexadec-9-enoyl-sn-glycerol 3-phosphate + acyl carrier protein | cytoplasm | 2.3.1.15 | PPUTGB1_RS05765 or (PPUTGB1_RS07625 and PPUTGB1_RS02135) | -
AGPAT161: 1-hexadec-7-enoyl-sn-glycerol 3-phosphate O-acyltransferase (n-C16:1) | 1-hexadec-9-enoyl-sn-glycerol 3-phosphate + cis-hexadec-9-enoyl-[acyl-carrier protein] (n-C16:1) => acyl carrier protein + 1,2-dihexadec-9-enoyl-sn-glycerol 3-phosphate | cytoplasm | 2.3.1.51 | PPUTGB1_RS22590 or PPUTGB1_RS00365 or PPUTGB1_RS07265 | -
DASYN161: CDP-diacylglycerol synthetase (n-C16:1) | CTP + H+ + 1,2-dihexadec-9-enoyl-sn-glycerol 3-phosphate => CDP-1,2-dihexadec-9-enoylglycerol + Diphosphate | cytoplasm | 2.7.7.41 | PPUTGB1_RS05890 | -
PGSA161: Phosphatidylglycerol synthase (n-C16:1) | CDP-1,2-dihexadec-9-enoylglycerol + Glycerol 3-phosphate => CMP + H+ + Phosphatidylglycerophosphate (dihexadec-9-enoyl, n-C16:1) | cytoplasm | 2.7.8.5 | PPUTGB1_RS18545 | -
PGPP161: phosphatidylglycerol phosphate phosphatase (n-C16:1) | H2O + Phosphatidylglycerophosphate (dihexadec-9-enoyl, n-C16:1) => Phosphatidylglycerol (dihexadec-9-enoyl, n-C16:1) + phosphate | cytoplasm | 3.1.3.27 | PPUTGB1_RS02890 | -
PSSA161: Phosphatidylserine syntase (n-C16:1) | CDP-1,2-dihexadec-9-enoylglycerol + L-serine => CMP + H+ + phosphatidylserine (dihexadec-9-enoyl, n-C16:1) | cytoplasm | 2.7.8.8 | PPUTGB1_RS23650 or PPUTGB1_RS11425 | -
PSD161: Phosphatidylserine decarboxylase (n-C16:1) | H+ + phosphatidylserine (dihexadec-9-enoyl, n-C16:1) => CO2 + phosphatidylethanolamine (dihexadec-9enoyl, n-C16:1) | cytoplasm | 4.1.1.65 | PPUTGB1_RS25080 | -
LPLIPAL1A161: Lysophospholipase L1 (2-acylglycerophosphotidate, n-C16:1) | 1-hexadec-9-enoyl-sn-glycerol 3-phosphate + H2O => Glycerol 3-phosphate + H+ + Hexadecenoate (n-C16:1) | cytoplasm | 3.1.1.5 | PPUTGB1_RS26340 or PPUTGB1_RS20505 | -
G3PAT180: glycerol-3-phosphate acyltransferase (C18:0) | Glycerol 3-phosphate + Octadecanoyl-ACP (n-C18:0ACP) => 1-octadecanoyl-sn-glycerol 3-phosphate + acyl carrier protein | cytoplasm | 2.3.1.15 | PPUTGB1_RS05765 or (PPUTGB1_RS02135 and PPUTGB1_RS07625) | -
ACOAAGPAT180: stearoyl-1-acylglycerol-3-phosphate O-acyltransferase | 1-octadecanoyl-sn-glycerol 3-phosphate + Stearoyl-CoA (n-C18:0CoA) => CoA + 1,2-dioctadecanoyl-sn-glycerol 3-phosphate | cytoplasm | 2.3.1.51 | PPUTGB1_RS22590 or PPUTGB1_RS07265 or PPUTGB1_RS00365 | -
DASYN180: CDP-diacylglycerol synthetase (n-C18:0) | CTP + H+ + 1,2-dioctadecanoyl-sn-glycerol 3-phosphate => CDP-1,2-dioctadecanoylglycerol + Diphosphate | cytoplasm | 2.7.7.41 | PPUTGB1_RS05890 | -
PGSA180: Phosphatidylglycerol synthase (n-C18:0) | CDP-1,2-dioctadecanoylglycerol + Glycerol 3-phosphate => CMP + H+ + Phosphatidylglycerophosphate (dioctadecanoyl, n-C18:0) | cytoplasm | 2.7.8.5 | PPUTGB1_RS18545 | -
PGPP180: phosphatidylglycerol phosphate phosphatase (n-C18:0) | H2O + Phosphatidylglycerophosphate (dioctadecanoyl, n-C18:0) => Phosphatidylglycerol (dioctadecanoyl, n-C18:0) + phosphate | cytoplasm | 3.1.3.27 | PPUTGB1_RS02890 | -
PSSA180: Phosphatidylserine syntase (n-C18:0) | CDP-1,2-dioctadecanoylglycerol + L-serine => CMP + H+ + phosphatidylserine (dioctadecanoyl, n-C18:0) | cytoplasm | 2.7.8.8 | PPUTGB1_RS11425 or PPUTGB1_RS23650 | -
PSD180: Phosphatidylserine decarboxylase (n-C18:0) | H+ + phosphatidylserine (dioctadecanoyl, n-C18:0) => CO2 + phosphatidylethanolamine (dioctadecanoyl, n-C18:0) | cytoplasm | 4.1.1.65 | PPUTGB1_RS25080 | -
AGPAT180: 1-octadecanoyl-sn-glycerol 3-phosphate O-acyltransferase (n-C18:0) | 1-octadecanoyl-sn-glycerol 3-phosphate + Octadecanoyl-ACP (n-C18:0ACP) => acyl carrier protein + 1,2-dioctadecanoyl-sn-glycerol 3-phosphate | cytoplasm | 2.3.1.51 | PPUTGB1_RS22590 or PPUTGB1_RS00365 or PPUTGB1_RS07265 | -
LPLIPAL1A180: Lysophospholipase L1 (2-acylglycerophosphotidate, n-C18:0) | 1-octadecanoyl-sn-glycerol 3-phosphate + H2O => Glycerol 3-phosphate + H+ + octadecanoate (n-C18:0) | cytoplasm | 3.1.1.5 | PPUTGB1_RS26340 or PPUTGB1_RS20505 | -
G3PAT181: glycerol-3-phosphate acyltransferase (C18:1) | Glycerol 3-phosphate + cis-octadec-11-enoyl-[acyl-carrier protein] (n-C18:1) => 1-octadec-11-enoyl-sn-glycerol 3-phosphate + acyl carrier protein | cytoplasm | 2.3.1.15 | PPUTGB1_RS05765 or (PPUTGB1_RS07625 and PPUTGB1_RS02135) | -
AGPAT181: 1-octadec-7-enoyl-sn-glycerol 3-phosphate O-acyltransferase (n-C18:1) | 1-octadec-11-enoyl-sn-glycerol 3-phosphate + cis-octadec-11-enoyl-[acyl-carrier protein] (n-C18:1) => acyl carrier protein + 1,2-dioctadec-11-enoyl-sn-glycerol 3-phosphate | cytoplasm | 2.3.1.51 | PPUTGB1_RS07265 or PPUTGB1_RS00365 or PPUTGB1_RS22590 | -
DASYN181: CDP-diacylglycerol synthetase (n-C18:1) | CTP + H+ + 1,2-dioctadec-11-enoyl-sn-glycerol 3-phosphate => CDP-1,2-dioctadec-11-enoylglycerol + Diphosphate | cytoplasm | 2.7.7.41 | PPUTGB1_RS05890 | -
PGSA181: Phosphatidylglycerol synthase (n-C18:1) | CDP-1,2-dioctadec-11-enoylglycerol + Glycerol 3-phosphate => CMP + H+ + Phosphatidylglycerophosphate (dioctadec-11-enoyl, n-C18:1) | cytoplasm | 2.7.8.5 | PPUTGB1_RS18545 | -
PGPP181: phosphatidylglycerol phosphate phosphatase (n-C18:1) | H2O + Phosphatidylglycerophosphate (dioctadec-11-enoyl, n-C18:1) => Phosphatidylglycerol (dioctadec-11-enoyl, n-C18:1) + phosphate | cytoplasm | 3.1.3.27 | PPUTGB1_RS02890 | -
PSSA181: Phosphatidylserine syntase (n-C18:1) | CDP-1,2-dioctadec-11-enoylglycerol + L-serine => CMP + H+ + phosphatidylserine (dioctadec-11-enoyl, n-C18:1) | cytoplasm | 2.7.8.8 | PPUTGB1_RS11425 or PPUTGB1_RS23650 | -
PSD181: Phosphatidylserine decarboxylase (n-C18:1) | H+ + phosphatidylserine (dioctadec-11-enoyl, n-C18:1) => CO2 + phosphatidylethanolamine (dioctadec-11-enoyl, n-C18:1) | cytoplasm | 4.1.1.65 | PPUTGB1_RS25080 | -
LPLIPAL1A181: Lysophospholipase L1 (2-acylglycerophosphotidate, n-C18:1) | 1-octadec-11-enoyl-sn-glycerol 3-phosphate + H2O => Glycerol 3-phosphate + H+ + octadecenoate (n-C18:1) | cytoplasm | 3.1.1.5 | PPUTGB1_RS20505 or PPUTGB1_RS26340 | -
G3PATAI15: anteisopentadecanoyl-glycerol-3-phosphate O-acyltransferase | fa4coa,Anteiso-C15:0 CoA Anteisopentadecanoyl-CoA + Glycerol 3-phosphate + H+ => 1-anteisopentadecanoyl-sn-glycerol 3-phosphate (12-methyl-tetradecanoyl, anteiso-C15) + CoA | cytoplasm | 2.3.1.15 | PPUTGB1_RS05765 or (PPUTGB1_RS02135 and PPUTGB1_RS07625) | -
ACOAAGPATAI15: anteisopentadecanoyl-1-acylglycerol-3-phosphate O-acyltransferase | 1-anteisopentadecanoyl-sn-glycerol 3-phosphate (12-methyl-tetradecanoyl, anteiso-C15) + fa4coa,Anteiso-C15:0 CoA Anteisopentadecanoyl-CoA => CoA + H+ + 1,2-dianteisopentadecanoyl-sn-glycerol 3-phosphate (12-methyl-tetradecanoyl, anteiso-C15) | cytoplasm | 2.3.1.51 | PPUTGB1_RS22590 or PPUTGB1_RS07265 or PPUTGB1_RS00365 | -
DASYNAI15: anteisopentadecanoyl-phosphatidate cytidylyltransferase | CTP + H+ + 1,2-dianteisopentadecanoyl-sn-glycerol 3-phosphate (12-methyl-tetradecanoyl, anteiso-C15) => CDP-1,2-dianteisopentadecanoylglycerol (12-methyl-tetradecanoyl, anteiso-C15) + Diphosphate | cytoplasm | 2.7.7.41 | PPUTGB1_RS05890 | -
PGSAAI15: anteisopentadecanoyl-CDPdiacylglycerolsn-glycerol-3-phosphate 3-phosphatidyltransferase | CDP-1,2-dianteisopentadecanoylglycerol (12-methyl-tetradecanoyl, anteiso-C15) + Glycerol 3-phosphate => CMP + H+ + Phosphatidylglycerophosphate (12-methyl-tetradecanoyl, anteiso-C15) | cytoplasm | 2.7.8.5 | PPUTGB1_RS18545 | -
PGPPAI15: anteisopentadecanoyl-Phosphatidylglycerophosphate phosphohydrolase | H2O + Phosphatidylglycerophosphate (12-methyl-tetradecanoyl, anteiso-C15) => Phosphatidylglycerol (12-methyl-tetradecanoyl, anteiso-C15) + phosphate | cytoplasm | 3.1.3.27 | PPUTGB1_RS02890 | -
PSSAAI15: anteisopentadecanoyl-CDPdiacylglycerol-serine O-phosphatidyltransferase | CDP-1,2-dianteisopentadecanoylglycerol (12-methyl-tetradecanoyl, anteiso-C15) + L-serine => CMP + H+ + Phosphatidylserine (12-methyl-tetradecanoyl, anteiso-C15) | cytoplasm | 2.7.8.8 | PPUTGB1_RS11425 or PPUTGB1_RS23650 | -
PSDAI15: anteisopentadecanoyl-phosphatidylserine decarboxylase | H+ + Phosphatidylserine (12-methyl-tetradecanoyl, anteiso-C15) => CO2 + Phosphatidylethanolamine (12-methyl-tetradecanoyl, anteiso-C15) | cytoplasm | 4.1.1.65 | PPUTGB1_RS25080 | -
G3PATAI17: anteisoheptadecanoyl-glycerol-3-phosphate O-acyltransferase | fa12coa,Anteiso-C17:0 CoA Anteisoheptadecanoyl-CoA + Glycerol 3-phosphate => 1-anteisoheptadecanoyl-sn-glycerol 3-phosphate (14-methyl-hexadecanoyl, anteiso-C17) + CoA | cytoplasm | 2.3.1.15 | PPUTGB1_RS05765 or (PPUTGB1_RS07625 and PPUTGB1_RS02135) | -
ACOAAGPATAI17: anteisoheptadecanoyl-1-acylglycerol-3-phosphate O-acyltransferase | 1-anteisoheptadecanoyl-sn-glycerol 3-phosphate (14-methyl-hexadecanoyl, anteiso-C17) + fa12coa,Anteiso-C17:0 CoA Anteisoheptadecanoyl-CoA => CoA + 1,2-dianteisoheptadecanoyl-sn-glycerol 3-phosphate (14-methyl-hexadecanoyl, anteiso-C17) | cytoplasm | 2.3.1.51 | PPUTGB1_RS07265 or PPUTGB1_RS00365 or PPUTGB1_RS22590 | -
DASYNAI17: anteisoheptadecanoyl-phosphatidate cytidylyltransferase | CTP + H+ + 1,2-dianteisoheptadecanoyl-sn-glycerol 3-phosphate (14-methyl-hexadecanoyl, anteiso-C17) => CDP-1,2-dianteisoheptadecanoylglycerol (14-methyl-hexadecanoyl, anteiso-C17) + Diphosphate | cytoplasm | 2.7.7.41 | PPUTGB1_RS05890 | -
PGSAAI17: anteisoheptadecanoyl-CDPdiacylglycerolsn-glycerol-3-phosphate 3-phosphatidyltransferase | CDP-1,2-dianteisoheptadecanoylglycerol (14-methyl-hexadecanoyl, anteiso-C17) + Glycerol 3-phosphate => CMP + H+ + Phosphatidylglycerophosphate (14-methyl-hexadecanoyl, anteiso-C17) | cytoplasm | 2.7.8.5 | PPUTGB1_RS18545 | -
PGPPAI17: anteisoheptadecanoyl-Phosphatidylglycerophosphate phosphohydrolase | H2O + Phosphatidylglycerophosphate (14-methyl-hexadecanoyl, anteiso-C17) => Phosphatidylglycerol (14-methyl-hexadecanoyl, anteiso-C17) + phosphate | cytoplasm | 3.1.3.27 | PPUTGB1_RS02890 | -